Degradation of aromatic compounds - Misgurnus anguillicaudatus (oriental weatherfish)
KEGG pathway manu01220
Organism: Misgurnus anguillicaudatus (oriental weatherfish) (Eukaryotes > Animals > Fishes > Cypriniformes)
The steps and any description are KEGG's general ones. This genome's genes are matched to them by orthology.
Class: Pathway map

Microorganisms are known to be capable of degrading diverse chemical substances including man-made chemicals in the environment that are mostly aromatic compounds. This diagram illustrates combination patterns of reaction modules for biodegradation of aromatic compounds, consisting of three main types of ring dihydroxylation modules, followed by meta- or ortho-cleavage modules, together with an optional preprocessing module for converting methyl group to carboxyl group on the aromatic ring.

## Reactions
  epsilon-Caprolactone => 6-Hydroxyhexanoic acid. epsilon-Caprolactone + H2O <=> 6-Hydroxyhexanoic acid (R03751, EC 3.1.1.17). Catalysed by gluconolactonase: rgn (129450256).
  6-Hydroxyhexanoic acid => Adipate semialdehyde. 6-Hydroxyhexanoic acid + NADP+ <=> Adipate semialdehyde + NADPH + H+ (R05231, EC 1.1.1.2). Catalysed by alcohol dehydrogenase (NADP+): akr1a1a (129440567), akr1a1b (129449975).
  1-Hydroxymethylnaphthalene => 1-Naphthaldehyde. 1-Hydroxymethylnaphthalene + NAD+ <=> 1-Naphthaldehyde + NADH + H+ (R06917, EC 1.1.1.1). Catalysed by S-(hydroxymethyl)glutathione dehydrogenase / alcohol dehydrogenase: 129416098, 129416104, adh5 (129421883), 129422044, 129422045.
  (2-Naphthyl)methanol => 2-Naphthaldehyde. (2-Naphthyl)methanol + NAD+ <=> 2-Naphthaldehyde + NADH + H+ (R06927, EC 1.1.1.1). Catalysed by S-(hydroxymethyl)glutathione dehydrogenase / alcohol dehydrogenase: 129416098, 129416104, adh5, 129422044, 129422045.
